One subsystem of PstKB (ampinzonv/PstKB), a genome-scale metabolic model of an organism or community that the file does not name: 3 reactions.
The model file names no subsystems; reactions are grouped by the subsystem or pathway that their identifiers have in BiGG, VMH, KEGG or MetaCyc, so a group may be only a fragment of its pathway.

reaction | equation | compartment | EC | gene rule | PMID
CisAconEquiv | cis-Aconitate [d0] ⇌ cis-Aconitate [cytosol] | several | - | - | -
CisAconEquiv | cis-Aconitate [m0] ⇌ cis-Aconitate [cytosol] | several | - | - | -
CisAconEquiv | cis-Aconitate [compartment x0] ⇌ cis-Aconitate [cytosol] | several | - | - | -

Subsystem: itaconate biosynthesis I